AGORA2 Staphylococcus aureus M0415: Glutamate metabolism
Organism: Staphylococcus aureus M0415
7 reactions and 8 genes.

1. 1-pyrroline-5-carboxylate dehydrogenase, EC 1.5.1.12
   1-Pyrroline-5-carboxylate + 2 Water + Nicotinamide adenine dinucleotide => L-glutamate + proton + Nicotinamide adenine dinucleotide - reduced  (cytosol)
   Genes: B963_RS06540

2. Glutamine Synthetase, EC 6.3.1.2
   ATP + L-glutamate + Ammonium => ADP + L-glutamine + proton + hydrogenphosphate  (cytosol)
   Genes: 1224930.3.1971_18.peg

3. L-Glutamate:NADP+ oxidoreductase (transaminating), EC 1.4.1.13
   2 L-glutamate + Nicotinamide adenine dinucleotide phosphate <=> 2-Oxoglutarate + L-glutamine + proton + Nicotinamide adenine dinucleotide phosphate - reduced  (cytosol)
   Genes: B963_RS09420 and B963_RS09415

4. D-alanine transaminase, EC 2.6.1.21
   2-Oxoglutarate + D-alanine <=> D-Glutamate + Pyruvate  (cytosol)
   Genes: B963_RS16100

5. glutamate racemase, EC 5.1.1.3
   D-Glutamate <=> L-glutamate  (cytosol)
   Genes: 1224930.3.1808.peg

6. glutamate synthase (NADH2), EC 1.4.1.13
   2-Oxoglutarate + L-glutamine + proton + Nicotinamide adenine dinucleotide - reduced => 2 L-glutamate + Nicotinamide adenine dinucleotide  (cytosol)
   Genes: 1224930.3.1073_1.peg or 1224930.3.1074_2.peg

7. 1-pyrroline-5-carboxylate dehydrogenase, EC 1.5.1.12
   L-Glutamate 5-semialdehyde + Water + Nicotinamide adenine dinucleotide => L-glutamate + 2 proton + Nicotinamide adenine dinucleotide - reduced  (cytosol)
   Genes: B963_RS06540